Valine, leucine and isoleucine degradation in Ruminococcus torques L2-14
Subsystem of Path2Models BMID000000142682, a genome-scale metabolic model of Ruminococcus torques L2-14. It holds 3 reactions and 3 genes.
The model assigns no subsystems; reactions are grouped by the KEGG pathway of their KEGG reaction, so a group may be only a fragment of its pathway. Arrows are two-way because the pipeline did not curate directions.

reaction | equation | compartment | EC | gene rule | PMID
MNXR341_i: Acetyl-CoA:acetyl-CoA C-acetyltransferase | CoA + acetoacetyl-CoA(4-) <=> 2 acetyl-CoA(4-) | intracellular | 2.3.1.16, 2.3.1.9 | RTO_09160 or RTO_23180 | -
MNXR32586_i: L-Valine:2-oxoglutarate aminotransferase | 3-methyl-2-oxobutanoate + L-glutamate <=> L-valine zwitterion + 2-oxoglutarate | intracellular | 2.6.1.42, 2.6.1.6 | RTO_18920 | -
MNXR14818_i: L-Valine:NAD+ oxidoreductase(deaminating) | H(+) + NADH(2-) + NH4(+) + 3-methyl-2-oxobutanoate <=> L-valine zwitterion + H2O + NAD(+) | intracellular | 1.4.1.23, 1.4.1.9 | RTO_18920 | -